# O-Antigen repeat unit biosynthesis - Aquimarina sp. AD1
KEGG pathway aqa00542
Organism: Aquimarina sp. AD1 (Prokaryotes > Bacteria > Bacteroidota > Aquimarina)
Projected from a reference pathway through KEGG orthologs, so not all of it need apply to this organism.
Class: Metabolism > Glycan biosynthesis and metabolism

[Genes]
  D1815_16905: undecaprenyl/decaprenyl-phosphate alpha-N-acetylglucosaminyl 1-phosphate transferase [K02851; EC 2.7.8.33, 2.7.8.35]
